bin5.mdl (vicru93/Community-scale-metabolic-modelling-in-AD): Vitamin B6 metabolism
Organism: an organism or community that the file does not name
6 reactions and 8 genes.
The model file names no subsystems; reactions are grouped by the subsystem or pathway that their identifiers have in BiGG, VMH, KEGG or MetaCyc, so a group may be only a fragment of its pathway.

reaction | equation | compartment | EC | gene rule | PMID
rxn04070_c0: pyridoxine 5'-phosphate synthase | 1-deoxy-D-xylulose5-phosphate + 3-Amino-2-oxopropyl phosphate -> 2 H2O + Phosphate + H+ + Pyridoxine phosphate | cytosol | 2.6.99.2 | bin5_SPAdes_re-assembly_contigs.fa_assembly.RAST.CDS.1437_mRNA and bin5_SPAdes_re-assembly_contigs.fa_assembly.RAST.CDS.1437 | -
rxn00209_c0: Pyridoxine 5-phosphate:oxygen oxidoreductase (deaminating) | O2 + Pyridoxine phosphate -> Pyridoxal phosphate + H2O2 | cytosol | 1.4.3.5 | bin5_SPAdes_re-assembly_contigs.fa_assembly.RAST.CDS.1692 and bin5_SPAdes_re-assembly_contigs.fa_assembly.RAST.CDS.1692_mRNA | -
rxn00208_c0: Pyridoxamine-5'-phosphate:oxygen oxidoreductase (deaminating) | H2O + O2 + Pyridoxamine phosphate -> NH3 + Pyridoxal phosphate + H2O2 | cytosol | 1.4.3.5 | bin5_SPAdes_re-assembly_contigs.fa_assembly.RAST.CDS.1692 and bin5_SPAdes_re-assembly_contigs.fa_assembly.RAST.CDS.1692_mRNA | -
rxn03951_c0: NAD-dependent threonine 4-phosphate dehydrogenase | NAD + 4-(Phosphonooxy)-threonine <-> NADH + H+ + 2-Amino-3-oxo-4-phosphonooxybutyrate | cytosol | 1.1.1.262 | bin5_SPAdes_re-assembly_contigs.fa_assembly.RAST.CDS.707 and bin5_SPAdes_re-assembly_contigs.fa_assembly.RAST.CDS.707_mRNA | -
rxn03445_c0: O-Phospho-4-hydroxy-L-threonine:2-oxoglutarate aminotransferase | 2-Oxoglutarate + 4-(Phosphonooxy)-threonine <-> L-Glutamate + 2-Oxo-3-hydroxy-4-phosphobutanoate | cytosol | 2.6.1.52 | bin5_SPAdes_re-assembly_contigs.fa_assembly.RAST.CDS.1682_mRNA and bin5_SPAdes_re-assembly_contigs.fa_assembly.RAST.CDS.1682 | -
rxn05144_c0: Pyridoxal 5-phosphate synthase | L-Glutamine + Glyceraldehyde3-phosphate + D-Ribulose5-phosphate -> 3 H2O + Phosphate + Pyridoxal phosphate + L-Glutamate + H+ | cytosol | - | - | -

Genes: bin5_SPAdes_re-assembly_contigs.fa_assembly.RAST.CDS.1437_mRNA, bin5_SPAdes_re-assembly_contigs.fa_assembly.RAST.CDS.1437, bin5_SPAdes_re-assembly_contigs.fa_assembly.RAST.CDS.1692, bin5_SPAdes_re-assembly_contigs.fa_assembly.RAST.CDS.1692_mRNA, bin5_SPAdes_re-assembly_contigs.fa_assembly.RAST.CDS.707, bin5_SPAdes_re-assembly_contigs.fa_assembly.RAST.CDS.707_mRNA, bin5_SPAdes_re-assembly_contigs.fa_assembly.RAST.CDS.1682_mRNA, bin5_SPAdes_re-assembly_contigs.fa_assembly.RAST.CDS.1682